One subsystem of Path2Models BMID000000141086, a genome-scale metabolic model of Thermoanaerobacter pseudethanolicus (strain ATCC 33223 / 39E): 2 reactions and 3 genes.
The model assigns no subsystems; reactions are grouped by the KEGG pathway of their KEGG reaction, so a group may be only a fragment of its pathway. Arrows are two-way because the pipeline did not curate directions.

1. beta-D-Glucosyl-2-coumarinate glucohydrolase, EC 3.2.1.21
   H2O + cis-beta-D-glucosyl-2-hydroxycinnamate ⇌ cis-2-coumarate + D-glucopyranose  (intracellular)
   Genes: Teth39_1927 or Teth39_2054 or Teth39_2055
   KEGG R04998

2. R04999
   H2O + coumarin ⇌ H(+) + cis-2-coumarate  (intracellular)
   KEGG R04999

Subsystem: Phenylpropanoid biosynthesis